AGORA2 Salmonella enterica subsp enterica serovar Hadar str 2012K 0272: Unassigned
Organism: Salmonella enterica subsp enterica serovar Hadar str 2012K 0272
6 reactions and 15 genes.

1. Oxaloacetate Decarboxylase, EC 1.1.1.38, 1.1.1.40, 4.1.1.-, 4.1.1.3
   proton + Oxaloacetate -> Carbon dioxide + Pyruvate  (cytosol)
   Genes: (L092_RS0116950 or L092_RS0119840) or L092_RS0119835 or L092_RS23295

2. Propanoate:CoA ligase (AMP-forming) irreversible
   ATP + proton + Propionate -> Propinol adenylate + Diphosphate  (cytosol)
   Genes: WP_000083877.1 or L092_RS0105205

3. Propinol Adenylate:Coa Ligase (AMP-Forming) Ec:6.2.1.17 Ec:6.2.1.1
   Propinol adenylate + Coenzyme A <-> AMP + proton + Propanoyl-CoA  (cytosol)
   Genes: WP_000083877.1 or L092_RS0105205

4. ATP:(R)-Glycerate 3-Phosphotransferase Ec:2.7.1.31
   ATP + D-glycerate -> 3-Phospho-D-glycerate + ADP + proton  (cytosol)
   Genes: (WP_000706367.1 or WP_000706477.1 or L092_RS0116580 or WP_000706331.1 or L092_RS0123050 or L092_RS0102420) or (L092_RS0110905 or L092_RS0116850)

5. Isocitrate:NADP+ Oxidoreductase (Decarboxylating) Ec:1.1.1.42
   Isocitrate + Nicotinamide adenine dinucleotide phosphate <-> oxalatosuccinate(3-) + proton + Nicotinamide adenine dinucleotide phosphate - reduced  (cytosol)
   Genes: L092_RS0109750

6. Oxalosuccinate:NADP+ Oxidoreductase (Decarboxylating) Ec:1.1.1.42
   oxalatosuccinate(3-) + proton -> 2-Oxoglutarate + Carbon dioxide  (cytosol)
   Genes: L092_RS0109750

Genes: L092_RS0116950, L092_RS0119840, L092_RS0119835, L092_RS23295, L092_RS0109750, WP_000083877.1, L092_RS0105205, WP_000706367.1, WP_000706477.1, L092_RS0116580, WP_000706331.1, L092_RS0123050, L092_RS0102420, L092_RS0110905, L092_RS0116850